One subsystem of Luo2022 - iLJ1162-genome-scale metabolic network Shewanella oneidensis MR-1 (matthew169169/aivc), a genome-scale metabolic model of Shewanella oneidensis MR-1: 125 reactions and 62 genes.
The model file names no subsystems; reactions are grouped by the subsystem or pathway that their identifiers have in BiGG, VMH, KEGG or MetaCyc, so a group may be only a fragment of its pathway.

- ATP + UDP → ADP + UTP in the cytosol. ATP UDP phosphotransferase (EC 2.7.4.6), encoded by G_SO_2274.
- UTP + Cytidine → UDP + CMP + H+ in the cytosol. UTP:cytidine 5'-phosphotransferase (EC 2.7.1.48), encoded by G_SO_2617.
- ATP + NH3 + UTP → ADP + Phosphate + CTP + 2 H+ in the cytosol. UTP:ammonia ligase(ADP-forming) (EC 6.3.4.2), encoded by G_SO_3441 and G_SO_0278.
- H2O + CTP + H+ → NH3 + UTP in the cytosol. CTP aminohydrolase (EC 3.5.4.13), encoded by G_SO_2616.
- H2O + ATP + L-Glutamine + UTP → ADP + Phosphate + L-Glutamate + CTP + 2 H+ in the cytosol. UTP L glutamine amido ligase ADP forming (EC 6.3.4.2), encoded by G_SO_3441 and G_SO_0278.
- CTP + trdrd → H2O + dCTP + trdox in the cytosol. 2 Deoxyuridine 5 triphosphate oxydized thioredoxin 2 oxidoreductase (EC 1.17.4.2), encoded by G_SO_2834.
- H2O + H+ + dCTP → NH3 + dUTP in the cytosol. dCTP aminohydrolase (EC 3.5.4.13), encoded by G_SO_2616.
- H2O + dUTP → PPi + 2 H+ + dUMP in the cytosol. dUTP nucleotidohydrolase (EC 3.6.1.9), encoded by G_SO_4250.
- ATP + H+ + dUMP → ADP + dUDP in the cytosol. ATP dUMP phosphotransferase (EC 2.7.4.9), encoded by G_SO_0361.
- ADP + dUDP → ATP + H+ + dUMP in the cytosol. ATP_dUMP_phosphotransferase_c0 (reversible) (EC 2.7.4.9), encoded by G_SO_0361.
- ADP + H+ + dUMP → ATP + Deoxyuridine in the cytosol. ATP_deoxyuridine_5_phosphotransferase_c0 (reversible) (EC 2.7.1.21), encoded by G_SO_3140.
- ATP + Deoxyuridine → ADP + H+ + dUMP in the cytosol. ATP:deoxyuridine 5'-phosphotransferase (EC 2.7.1.21), encoded by G_SO_3140.
- 5-10-Methylenetetrahydrofolate + dUMP → dTMP + Dihydrofolate in the cytosol. 5,10-Methylenetetrahydrofolate:dUMP C-methyltransferase (EC 2.1.1.45), encoded by G_SO_1335.
- H2O + dTMP → Phosphate + Thymidine in the cytosol. Thymidylate 5'-phosphohydrolase (EC 3.1.3.89), encoded by G_SO_3317.
- ATP + Thymidine → ADP + H+ + dTMP in the cytosol. ATP:thymidine 5'-phosphotransferase (EC 2.7.1.21), encoded by G_SO_3140.
- H2O + dTMP → Phosphate + Thymidine in the cytosol. Thymidylate 5'-phosphohydrolase (EC 3.1.3.89), encoded by G_SO_2001.
- Phosphate + Thymidine → Thymine + deoxyribose-1-phosphate in the cytosol. thymidine phosphate deoxy alpha D ribosyltransferase (EC 2.4.2.4), encoded by G_SO_1218.
- Thymine + deoxyribose-1-phosphate → Phosphate + Thymidine in the cytosol. thymidine_phosphate_deoxy_alpha_D_ribosyltransferase_c0 (reversible) (EC 2.4.2.4), encoded by G_SO_1218.
- Phosphate + Thymidine → Thymine + deoxyribose-1-phosphate in the cytosol. thymidine phosphate deoxy alpha D ribosyltransferase (EC 2.4.2.4), encoded by G_SO_4467.
- Thymine + deoxyribose-1-phosphate → Phosphate + Thymidine in the cytosol. thymidine_phosphate_deoxy_alpha_D_ribosyltransferase_c0 (reversible) (EC 2.4.2.4), encoded by G_SO_4467.
- Uracil + deoxyribose-1-phosphate → Phosphate + Deoxyuridine in the cytosol. deoxyuridine_orthophosphate_2_deoxy_D_ribosyltransferase_c0 (reversible) (EC 2.4.2.4), encoded by G_SO_0092.
- Phosphate + Deoxyuridine → Uracil + deoxyribose-1-phosphate in the cytosol. deoxyuridine:orthophosphate 2-deoxy-D-ribosyltransferase (EC 2.4.2.4), encoded by G_SO_0092.
- Uracil + PRPP → PPi + H+ + UMP in the cytosol. UMP diphosphate phospho alpha D ribosyltransferase (EC 2.4.2.9), encoded by G_SO_2759.
- ATP + H+ + UMP → ADP + UDP in the cytosol. ATP UMP phosphotransferase (EC 2.7.4.4), encoded by G_SO_2018.
- ATP + H+ + UMP → ADP + UDP in the cytosol. ATP UMP phosphotransferase (EC 2.7.4.4), encoded by G_SO_0361.
- ATP + H+ + UMP → ADP + UDP in the cytosol. ATP UMP phosphotransferase (EC 2.7.4.4), encoded by G_SO_1631.
- H2O + UMP → Phosphate + Uridine in the cytosol. Uridine 5'-monophosphate phosphohydrolase (EC 3.1.3.5), encoded by G_SO_3317.
- ATP + Uridine → ADP + H+ + UMP in the cytosol. ATP:uridine 5'-phosphotransferase (EC 2.7.1.48), encoded by G_SO_2617.
- H2O + UMP → Phosphate + Uridine in the cytosol. Uridine 5'-monophosphate phosphohydrolase (EC 3.1.3.5), encoded by G_SO_2001.
- UTP + Uridine → UDP + H+ + UMP in the cytosol. UTP:uridine 5'-phosphotransferase (EC 2.7.1.48), encoded by G_SO_2617.
- H2O + UMP → Phosphate + Uridine in the cytosol. Uridine 5'-monophosphate phosphohydrolase (EC 3.1.3.5), encoded by G_SO_0177.
- GTP + Uridine → GDP + H+ + UMP in the cytosol. GTP:uridine 5'-phosphotransferase (EC 2.7.1.48), encoded by G_SO_2617.
- H2O + UMP → Phosphate + Uridine in the cytosol. Uridine 5'-monophosphate phosphohydrolase (EC 3.1.3.5), encoded by G_SO_0372.
- ITP + Uridine → H+ + IDP + UMP in the cytosol. ITP:uridine 5'-phosphotransferase (EC 2.7.1.48), encoded by G_SO_2617.
- H2O + UMP → Phosphate + Uridine in the cytosol. Uridine 5'-monophosphate phosphohydrolase (EC 3.1.3.5), encoded by G_SO_3435.
- H2O + Uridine → Uracil + D-Ribose in the cytosol. Uridine ribohydrolase (EC 3.2.2.3), encoded by G_SO_0811.
- Uracil + ribose-5-phosphate → H2O + Pseudouridine 5'-phosphate in the cytosol. uracil hydro lyase adding D ribose 5 phosphatepseudouridine 5 phosphate forming (EC 3.2.-.-, 4.2.1.70), encoded by G_SO_1206 and G_SO_3068.
- Uracil + ribose-5-phosphate → H2O + Pseudouridine 5'-phosphate in the cytosol. uracil hydro lyase adding D ribose 5 phosphatepseudouridine 5 phosphate forming (EC 3.2.-.-, 4.2.1.70), encoded by G_SO_4426.
- Uracil + ribose-5-phosphate → H2O + Pseudouridine 5'-phosphate in the cytosol. uracil hydro lyase adding D ribose 5 phosphatepseudouridine 5 phosphate forming (EC 3.2.-.-, 4.2.1.70), encoded by G_SO_2630 and G_SO_3583.
- Uracil + ribose-5-phosphate → H2O + Pseudouridine 5'-phosphate in the cytosol. uracil hydro lyase adding D ribose 5 phosphatepseudouridine 5 phosphate forming (EC 3.2.-.-, 4.2.1.70), encoded by G_SO_3583.
- Uracil + ribose-5-phosphate → H2O + Pseudouridine 5'-phosphate in the cytosol. uracil hydro lyase adding D ribose 5 phosphatepseudouridine 5 phosphate forming (EC 3.2.-.-, 4.2.1.70), encoded by G_SO_3843 and G_SO_3579 and G_SO_2937 and G_SO_3798 and G_SO_2784.
- Uracil + Ribose 1-phosphate → Phosphate + Uridine in the cytosol. Uridine_phosphate_alpha_D_ribosyltransferase_c0 (reversible) (EC 2.4.2.3), encoded by G_SO_4133.
- dATP + Uridine → H+ + UMP + dADP in the cytosol. dATP:uridine 5'-phosphotransferase (EC 2.7.1.48), encoded by G_SO_2617.
- Phosphate + Uridine → Uracil + Ribose 1-phosphate in the cytosol. Uridine phosphate alpha D ribosyltransferase (EC 2.4.2.3), encoded by G_SO_4133.
- Uracil + Ribose 1-phosphate → Phosphate + Uridine in the cytosol. Uridine_phosphate_alpha_D_ribosyltransferase_c0 (reversible) (EC 2.4.2.3), encoded by G_SO_4467.
- Phosphate + Uridine → Uracil + Ribose 1-phosphate in the cytosol. Uridine phosphate alpha D ribosyltransferase (EC 2.4.2.3), encoded by G_SO_4467.
- Uracil + deoxyribose-1-phosphate → Phosphate + Deoxyuridine in the cytosol. deoxyuridine_orthophosphate_2_deoxy_D_ribosyltransferase_c0 (reversible) (EC 2.4.2.4), encoded by G_SO_2719.
- Phosphate + Deoxyuridine → Uracil + deoxyribose-1-phosphate in the cytosol. deoxyuridine:orthophosphate 2-deoxy-D-ribosyltransferase (EC 2.4.2.4), encoded by G_SO_2719.
- Uracil + deoxyribose-1-phosphate → Phosphate + Deoxyuridine in the cytosol. deoxyuridine_orthophosphate_2_deoxy_D_ribosyltransferase_c0 (reversible) (EC 2.4.2.4), encoded by G_SO_1221.
- Phosphate + Deoxyuridine → Uracil + deoxyribose-1-phosphate in the cytosol. deoxyuridine:orthophosphate 2-deoxy-D-ribosyltransferase (EC 2.4.2.4), encoded by G_SO_1221.
- Uracil + deoxyribose-1-phosphate → Phosphate + Deoxyuridine in the cytosol. deoxyuridine_orthophosphate_2_deoxy_D_ribosyltransferase_c0 (reversible) (EC 2.4.2.4), encoded by G_SO_4467.
- Phosphate + Deoxyuridine → Uracil + deoxyribose-1-phosphate in the cytosol. deoxyuridine:orthophosphate 2-deoxy-D-ribosyltransferase (EC 2.4.2.4), encoded by G_SO_4467.
- dGTP + Uridine → H+ + UMP + dGDP in the cytosol. dGTP:uridine 5'-phosphotransferase (EC 2.7.1.48), encoded by G_SO_2617.
- Uridine + TTP → H+ + UMP + dTDP in the cytosol. dTTP:uridine 5'-phosphotransferase (EC 2.7.1.48), encoded by G_SO_2617.
- ATP + dTDP → ADP + TTP in the cytosol. ATP dTDP phosphotransferase (EC 2.7.4.6), encoded by G_SO_2274.
- TTP + Cytidine → CMP + H+ + dTDP in the cytosol. dTTP:cytidine 5'-phosphotransferase (EC 2.7.1.48), encoded by G_SO_2617.
- ADP + dTDP → ATP + H+ + dTMP in the cytosol. ATP_dTMP_phosphotransferase_c0 (reversible) (EC 2.7.4.9), encoded by G_SO_2613.
- ATP + H+ + dTMP → ADP + dTDP in the cytosol. ATP:dTMP phosphotransferase (EC 2.7.4.9), encoded by G_SO_2613.
- Uridine + dCTP → H+ + UMP + dCDP in the cytosol. dCTP:uridine 5'-phosphotransferase (EC 2.7.1.48), encoded by G_SO_2617.
- ATP + dCDP → ADP + dCTP in the cytosol. ATP dCDP phosphotransferase (EC 2.7.4.6), encoded by G_SO_2274.
- dCTP + Cytidine → CMP + H+ + dCDP in the cytosol. dCTP:cytidine 5'-phosphotransferase (EC 2.7.1.48), encoded by G_SO_2617.
- 2 H2O + dCTP → PPi + NH3 + H+ + dUMP in the cytosol. dCTP aminohydrolase (dUMP-forming) (EC 3.5.4.30), encoded by G_SO_2791.
- H2O + dUMP → Phosphate + Deoxyuridine in the cytosol. 2 Deoxyuridine 5 monophosphate phosphohydrolase (EC 3.1.3.89), encoded by G_SO_2001.
- H2O + dUMP → Phosphate + Deoxyuridine in the cytosol. 2 Deoxyuridine 5 monophosphate phosphohydrolase (EC 3.1.3.89), encoded by G_SO_3317.
- H2O + dUMP → Phosphate + Deoxyuridine in the cytosol. 2 Deoxyuridine 5 monophosphate phosphohydrolase (EC 3.1.3.89), encoded by G_SO_3435.
- Uridine + dUTP → H+ + UMP + dUDP in the cytosol. dUTP:uridine 5'-phosphotransferase (EC 2.7.1.48), encoded by G_SO_2617.
- ATP + dUDP → ADP + dUTP in the cytosol. ATP dUDP phosphotransferase (EC 2.7.4.6), encoded by G_SO_2274.
- H2O + dUTP → PPi + 2 H+ + dUMP in the cytosol. dUTP nucleotidohydrolase (EC 3.6.1.9), encoded by G_SO_4274.
- H2O + dUTP → PPi + 2 H+ + dUMP in the cytosol. dUTP nucleotidohydrolase (EC 3.6.1.9), encoded by G_SO_1293.
- H2O + dUTP → PPi + 2 H+ + dUMP in the cytosol. dUTP nucleotidohydrolase (EC 3.6.1.9), encoded by G_SO_3442.
- dUTP + Cytidine → CMP + H+ + dUDP in the cytosol. dUTP:cytidine 5'-phosphotransferase (EC 2.7.1.48), encoded by G_SO_2617.
- NADPH + H+ + trdox → NADP + trdrd in the cytosol. NADPH oxidized thioredoxin oxidoreductase (EC 1.8.1.9), encoded by G_SO_2303.
- UTP + trdrd → H2O + dUTP + trdox in the cytosol. 2 Deoxyuridine 5 triphosphate oxydized thioredoxin 2 oxidoreductase (EC 1.17.4.2), encoded by G_SO_2834.
- UDP + trdrd → H2O + dUDP + trdox in the cytosol. 2 Deoxyuridine 5 diphosphate oxidized thioredoxin 2 oxidoreductase (EC 1.17.4.1), encoded by G_SO_2416.
- UDP + trdrd → H2O + dUDP + trdox in the cytosol. 2 Deoxyuridine 5 diphosphate oxidized thioredoxin 2 oxidoreductase (EC 1.17.4.1), encoded by G_SO_2415.
- CDP + trdrd → H2O + dCDP + trdox in the cytosol. 2'-Deoxycytidine diphosphate:oxidized-thioredoxin 2'-oxidoreductase (EC 1.17.4.1), encoded by G_SO_2416.
- CDP + trdrd → H2O + dCDP + trdox in the cytosol. 2'-Deoxycytidine diphosphate:oxidized-thioredoxin 2'-oxidoreductase (EC 1.17.4.1), encoded by G_SO_2415.
- H2O + UTP → PPi + 2 H+ + UMP in the cytosol. Uridine triphosphate pyrophosphohydrolase (EC 3.6.1.9), encoded by G_SO_4250.
- H2O + UTP → PPi + 2 H+ + UMP in the cytosol. Uridine triphosphate pyrophosphohydrolase (EC 3.6.1.9), encoded by G_SO_4095.
- H2O + UTP → PPi + 2 H+ + UMP in the cytosol. Uridine triphosphate pyrophosphohydrolase (EC 3.6.1.9), encoded by G_SO_3442.
- H2O + UTP → PPi + 2 H+ + UMP in the cytosol. Uridine triphosphate pyrophosphohydrolase (EC 3.6.1.9), encoded by G_SO_2840.
- ADP + UDP → ATP + H+ + UMP in the cytosol. ATP_UMP_phosphotransferase_c0 (reversible) (EC 2.7.4.4), encoded by G_SO_2018.
- ADP + UDP → ATP + H+ + UMP in the cytosol. ATP_UMP_phosphotransferase_c0 (reversible) (EC 2.7.4.4), encoded by G_SO_0361.
- ADP + UDP → ATP + H+ + UMP in the cytosol. ATP_UMP_phosphotransferase_c0 (reversible) (EC 2.7.4.4), encoded by G_SO_1631.
- H2O + UDP-glucose → 2 H+ + Glucose-1-phosphate + UMP in the cytosol. UDP glucose glucophosphohydrolase (EC 3.6.1.9), encoded by G_SO_2001.
- H2O + CMP → ribose-5-phosphate + Cytosine in the cytosol. Cytidine-5'-monophosphate phosphoribo(deoxyribo)hydrolase (EC 3.2.2.10), encoded by G_SO_A0158.
- ribose-5-phosphate + Cytosine → H2O + CMP in the cytosol. (reversible) (EC 3.2.2.10), encoded by G_SO_A0158.
- H2O + H+ + Cytosine → NH3 + Uracil in the cytosol. Cytosine aminohydrolase (EC 3.5.4.1), encoded by G_SO_1397.
- H2O + CMP → Phosphate + Cytidine in the cytosol. Cytidine-5'-monophosphate phosphohydrolase (EC 3.1.3.91), encoded by G_SO_3317.
- ATP + Cytidine → ADP + CMP + H+ in the cytosol. ATP:cytidine 5'-phosphotransferase (EC 2.7.1.48), encoded by G_SO_2617.
- GTP + Cytidine → GDP + CMP + H+ in the cytosol. GTP:cytidine 5'-phosphotransferase (EC 2.7.1.48), encoded by G_SO_2617.
- GTP + Cytidine → GDP + CMP + H+ in the cytosol. GTP:cytidine 5'-phosphotransferase (EC 2.7.1.48), encoded by G_SO_3963.
- ITP + Cytidine → CMP + H+ + IDP in the cytosol. ITP:cytidine 5'-phosphotransferase (EC 2.7.1.48), encoded by G_SO_2403.
- dATP + Cytidine → CMP + H+ + dADP in the cytosol. dATP:cytidine 5'-phosphotransferase (EC 2.7.1.48), encoded by G_SO_2617.
- H2O + H+ + Cytidine → NH3 + Uridine in the cytosol. Cytidine aminohydrolase (EC 3.5.4.5), encoded by G_SO_2791.
- H2O + H+ + Cytidine → NH3 + Uridine in the cytosol. Cytidine aminohydrolase (EC 3.5.4.5), encoded by G_SO_1792.
- dGTP + Cytidine → CMP + H+ + dGDP in the cytosol. dGTP:cytidine 5'-phosphotransferase (EC 2.7.1.48), encoded by G_SO_2617.
- H2O + CMP → Phosphate + Cytidine in the cytosol. Cytidine-5'-monophosphate phosphohydrolase (EC 3.1.3.91), encoded by G_SO_2001.
- ATP + CMP + H+ → ADP + CDP in the cytosol. ATP:CMP phosphotransferase (EC 2.7.4.25), encoded by G_SO_2403.
- ADP + CDP → ATP + CMP + H+ in the cytosol. ATP_CMP_phosphotransferase_c0 (reversible) (EC 2.7.4.25), encoded by G_SO_2403.
- ATP + CDP → ADP + CTP in the cytosol. ATP CDP phosphotransferase (EC 2.7.4.6), encoded by G_SO_2274.
- H2O + 2 ATP + L-Glutamine + H2CO3 → 2 ADP + Phosphate + L-Glutamate + 2 H+ + Carbamoylphosphate in the cytosol. hydrogen carbonate L glutamine amido ligase ADP forming carbamate phosphorylating (EC 6.3.5.5), encoded by G_SO_1141 and G_SO_1142.
- L-Aspartate + Carbamoylphosphate → Phosphate + H+ + N-Carbamoyl-L-aspartate in the cytosol. Carbamoyl-phosphate:L-aspartate carbamoyltransferase (EC 2.1.3.2), encoded by G_SO_1301.
- H+ + N-Carbamoyl-L-aspartate → H2O + S-Dihydroorotate in the cytosol. S_dihydroorotate_amidohydrolase_c0 (reversible) (EC 3.5.2.3), encoded by G_SO_3695.
- H2O + S-Dihydroorotate → H+ + N-Carbamoyl-L-aspartate in the cytosol. (S)-Dihydroorotate amidohydrolase (EC 3.5.2.3), encoded by G_SO_3695.
- H+ + N-Carbamoyl-L-aspartate → H2O + S-Dihydroorotate in the cytosol. S_dihydroorotate_amidohydrolase_c0 (reversible) (EC 3.5.2.3), encoded by G_SO_0095.
- H2O + S-Dihydroorotate → H+ + N-Carbamoyl-L-aspartate in the cytosol. (S)-Dihydroorotate amidohydrolase (EC 3.5.2.3), encoded by G_SO_0095.
- H2O + H+ + 5-Methylcytosine → NH3 + Thymine in the cytosol. 5-Methylcytosine aminohydrolase (EC 3.5.4.1), encoded by G_SO_1397.
- H2O + dCMP → Phosphate + Deoxycytidine in the cytosol. 2'-Deoxycytidine 5'-monophosphate phosphohydrolase (EC 3.1.3.89), encoded by G_SO_2001.
- H2O + H+ + Deoxycytidine → NH3 + Deoxyuridine in the cytosol. Deoxycytidine aminohydrolase (EC 3.5.4.5), encoded by G_SO_2791.
- H2O + H+ + Deoxycytidine → NH3 + Deoxyuridine in the cytosol. Deoxycytidine aminohydrolase (EC 3.5.4.5), encoded by G_SO_1792.
- H2O + dCMP → Phosphate + Deoxycytidine in the cytosol. 2'-Deoxycytidine 5'-monophosphate phosphohydrolase (EC 3.1.3.89), encoded by G_SO_3317.
- ATP + H+ + dCMP → ADP + dCDP in the cytosol. ATP dCMP phosphotransferase (EC 2.7.4.25), encoded by G_SO_2403.
- PRPP + Orotate → PPi + H+ + Orotidylic acid in the cytosol. Orotidine 5 phosphate diphosphate phospho alpha D ribosyl transferase (EC 2.4.2.10), encoded by G_SO_4255 and G_SO_3064.
- H+ + Orotidylic acid → CO2 + UMP in the cytosol. orotidine 5 phosphate carboxy lyase UMP forming (EC 4.1.1.23), encoded by G_SO_2398.
- H2O + Hydrouracil → H+ + 3-Ureidopropanoate in the cytosol. 5,6-Dihydrouracil amidohydrolase (EC 3.5.2.2), encoded by G_SO_2388.
- H2O + Hydrouracil → H+ + 3-Ureidopropanoate in the cytosol. 5,6-Dihydrouracil amidohydrolase (EC 3.5.2.2), encoded by G_SO_0837.
- H2O + Hydrouracil → H+ + 3-Ureidopropanoate in the cytosol. 5,6-Dihydrouracil amidohydrolase (EC 3.5.2.2), encoded by G_SO_0914.
- H2O + Dihydrothymine → H+ + 3-Ureidoisobutyrate in the cytosol. 5,6-Dihydrothymine amidohydrolase (EC 3.5.2.2), encoded by G_SO_2388.
- H2O + Dihydrothymine → H+ + 3-Ureidoisobutyrate in the cytosol. 5,6-Dihydrothymine amidohydrolase (EC 3.5.2.2), encoded by G_SO_0837.
- H2O + Dihydrothymine → H+ + 3-Ureidoisobutyrate in the cytosol. 5,6-Dihydrothymine amidohydrolase (EC 3.5.2.2), encoded by G_SO_0914.
- H2O + 2',3'-Cyclic UMP → H+ + 3'-UMP in the cytosol. 2',3'-Cyclic UMP 3'-nucleotidohydrolase (EC 3.1.4.16), encoded by G_SO_3565.
- H2O + 3'-UMP → Phosphate + Uridine in the cytosol. Uridine 3'-monophosphate phosphohydrolase (EC 3.1.3.6), no gene assigned.
- H2O + 2',3'-Cyclic CMP → H+ + 3'-CMP in the cytosol. 2',3'-Cyclic CMP 3'-nucleotidohydrolase (EC 3.1.4.16), encoded by G_SO_3565.
- H2O + 3'-CMP → Phosphate + Cytidine in the cytosol. Cytidine 3'-phosphate phosphohydrolase (EC 3.1.3.6), no gene assigned.

Genes: G_SO_2274, G_SO_2018, G_SO_0361, G_SO_1631, G_SO_2001, G_SO_A0158, G_SO_3317, G_SO_2403, G_SO_2617, G_SO_3963, G_SO_2616, G_SO_3441, G_SO_0278, G_SO_1141, G_SO_1142, G_SO_4250, G_SO_4095, G_SO_3442, G_SO_2840, G_SO_0177, G_SO_0372, G_SO_3435, G_SO_2398, G_SO_2759, G_SO_1397, G_SO_1206, G_SO_3068, G_SO_4426, G_SO_2630, G_SO_3583, G_SO_3843, G_SO_3579, G_SO_2937, G_SO_3798, G_SO_2784, G_SO_0811, G_SO_1301, G_SO_3140, G_SO_1218, G_SO_4467, G_SO_4255, G_SO_3064, G_SO_4133, G_SO_2791, G_SO_1792, G_SO_3695, G_SO_0095, G_SO_2613, G_SO_4274, G_SO_1293, G_SO_1335, G_SO_2388, G_SO_0837, G_SO_0914, G_SO_0092, G_SO_2719, G_SO_1221, G_SO_3565, G_SO_2834, G_SO_2303, G_SO_2416, G_SO_2415

Subsystem: Pyrimidine metabolism